# Vancomycin resistance - Helicobacter pylori Cuz20
KEGG pathway hpu01502
Organism: Helicobacter pylori Cuz20 (Prokaryotes > Bacteria > Campylobacterota > Helicobacter)
The steps and any description are KEGG's general ones. This genome's genes are matched to them by orthology.
Class: Human Diseases > Drug resistance: antimicrobial

Vancomycin (VCM) is a glycopeptide antibiotic agent that inhibits the synthesis of peptidolgycan in the production of bacterial cell walls. It is active in most Gram-positive bacteria and acts by binding to the D-Ala-D-Ala C-terminus of pentapeptide, thus blocking the addition of subunits to the peptidoglycan backbone. The resistance to VCM was first described among enterococci in the late 1980s in Europe. Subsequently, vancomycin-resistant enteococci (VRE) have been observed in many countries. The genes encoding resistance are carried on plasmids that can tranfer themselves from cell to cell and on tranponsons that can jump from plamids to the chromosome. Up to now, at least six resistance operon types are characterized, namely VanA, VanB, VanC, VanD, VanE and VanG. The VanA and VanB operons are detected on plasmids or in the chromosome, whereas the rest are found in the chromosome. In addition, Streptomyces, which is non-pathogenic, non-glycopeptide-producing actinomycete, also shows high-level resistance to VCM. In Streptomyces, novel genes (vanK and vanJ) are characterized with no counterparts found in the resistance clusters of pathogenic bacteria. The expression of vancomycin resistance pathway is induced by the VanS-VanR two component system, and D-Ala-D-Lac or D-Ala-D-Ser dipsipeptides are formed in place of D-Ala-D-Ala dipeptide. Thus, VCM cannot bind to pentadepsipeptide[D-Lac] or pentadepsipeptide[D-Ser]. The D-Ala-D-Lac variation shows high levels of resistance to VCM, especially in VanA type, wheras the D-Ala-D-Ser variation shows low levels of resistance. The modified pepidoglycan can interact with cross-linking enzymes (PBPs), thus cell wall is successfully formed.

[Genes]
ddl (HPCU_03935): D-alanyl-alanine synthetase A [K01921; EC 6.3.2.4]
HPCU_04955: alanine racemase [K01775; EC 5.1.1.1]
HPCU_03945: UDP-MurNac-pentapeptide presynthetase (murF) [K01929; EC 6.3.2.10]
mraY (HPCU_02695): phospho-N-acetylmuramoyl-pentapeptide-transferase [K01000; EC 2.7.8.13]
murG (HPCU_05870): undecaprenyldiphospho-muramoylpentapeptide beta-N-acetylglucosaminyltransferase [K02563; EC 2.4.1.227]
